Nucleotide interconversion in Mycoplasmoides genitalium G37
Subsystem of iPS189_v4 (Waschina/gapseqEval), a genome-scale metabolic model of Mycoplasmoides genitalium G37. It holds 3 reactions and 3 genes.
The model file names no subsystems; reactions are grouped by the subsystem or pathway that their identifiers have in BiGG, VMH, KEGG or MetaCyc, so a group may be only a fragment of its pathway.

1. uridylate kinase (dUMP) (URIDK3), EC 2.7.4.4
   ATP + dUMP ⇌ ADP + dUDP  (cytoplasm)
   Genes: MG330 and MG434

2. uridylate kinase (UMP) (URIDK1)
   ATP + UMP → ADP + UDP  (cytoplasm)
   Genes: MG330 and MG434

3. cytidine kinase (ITP) (CYTDK3)
   Cytidine + ITP → H+ + CMP + IDP  (cytoplasm)
   Genes: MG382